Path2Models BMID000000141816: Lysine biosynthesis
Organism: Streptococcus suis (strain P1/7)
18 reactions and 20 genes.
The model assigns no subsystems; reactions are grouped by the KEGG pathway of their KEGG reaction, so a group may be only a fragment of its pathway. Arrows are two-way because the pipeline did not curate directions.

1. ATP:L-aspartate 4-phosphotransferase, EC 2.7.2.4
   ATP + L-aspartate(1-) ⇌ 4-phosphonato-L-aspartic acid(2-) + ADP  (intracellular)
   Genes: SSU1611 or MetaCyc_GJDS_1661_MONOMER

2. L-Aspartate-4-semialdehyde:NADP+ oxidoreductase (phosphorylating), EC 1.2.1.11
   H(+) + 4-phosphonato-L-aspartic acid(2-) + NADPH ⇌ L-aspartate 4-semialdehyde + NADP(+) + phosphate  (intracellular)
   Genes: SSU0671 or MetaCyc_GJDS_719_MONOMER

3. L-Homoserine:NAD+ oxidoreductase, EC 1.1.1.3
   H(+) + NADH(2-) + L-aspartate 4-semialdehyde ⇌ L-homoserine zwitterion + NAD(+)  (intracellular)
   Genes: SSU0747

4. L-homoserine:NADP+ oxidoreductase, EC 1.1.1.3
   H(+) + L-aspartate 4-semialdehyde + NADPH ⇌ L-homoserine zwitterion + NADP(+)  (intracellular)
   Genes: SSU0747 or MetaCyc_GJDS_800_MONOMER

5. 2,3,4,5-Tetrahydrodipicolinate:NADP+ oxidoreductase, EC 1.3.1.26
   H(+) + NADPH + (S)-2,3-dihydrodipicolinate ⇌ (S)-2,3,4,5-tetrahydrodipicolinate(2-) + NADP(+)  (intracellular)
   Genes: SSU0771

6. 2,3,4,5-Tetrahydrodipicolinate:NAD+ oxidoreductase, EC 1.3.1.26
   H(+) + NADH(2-) + (S)-2,3-dihydrodipicolinate ⇌ (S)-2,3,4,5-tetrahydrodipicolinate(2-) + NAD(+)  (intracellular)
   Genes: SSU0771

7. Succinyl-CoA:2,3,4,5-tetrahydropyridine-2,6-dicarboxylate N-succinyltransferase, EC 2.3.1.117
   H2O + (S)-2,3,4,5-tetrahydrodipicolinate(2-) + succinyl-CoA(5-) ⇌ CoA + L-2-succinylamino-6-oxoheptanedioate(3-)  (intracellular)
   Genes: SSU1832

8. N-Succinyl-L-2,6-diaminoheptanedioate:2-oxoglutarate amino-transferase, EC 2.6.1.17
   L-2-succinylamino-6-oxoheptanedioate(3-) + L-glutamate ⇌ N-(3-carboxylatopropionyl)-LL-2,6-diaminopimelate(2-) + 2-oxoglutarate  (intracellular)

9. R04467, EC 2.6.1.-
   (S)-2-acetamido-6-oxopimelate(2-) + L-glutamate ⇌ N-acetyl-LL-2,6-diaminopimelate(1-) + 2-oxoglutarate  (intracellular)
   Genes: SSU0022

10. N6-Acetyl-LL-2,6-diaminoheptanedioate amidohydrolase, EC 3.5.1.47
   acetate + (2S,6S)-2,6-diaminopimelic acid dizwitterion ⇌ N-acetyl-LL-2,6-diaminopimelate(1-) + H2O  (intracellular)
   Genes: SSU1831

11. N-Succinyl-LL-2,6-diaminoheptanedioate amidohydrolase, EC 3.5.1.18
   succinate(2-) + (2S,6S)-2,6-diaminopimelic acid dizwitterion ⇌ N-(3-carboxylatopropionyl)-LL-2,6-diaminopimelate(2-) + H2O  (intracellular)
   Genes: SSU1576

12. R04336, EC 3.5.99.-
   H(+) + H2O + (S)-2,3,4,5-tetrahydrodipicolinate(2-) ⇌ (S)-2-amino-6-oxopimelate  (intracellular)

13. L-aspartate-4-semialdehyde hydro-lyase [adding pyruvate and cyclizing; (2S,4S)-4-hydroxy-2,3,4,5-tetrahydrodipicolinate-forming], EC 4.3.3.-, 4.3.3.7
   pyruvate + L-aspartate 4-semialdehyde ⇌ H(+) + H2O + (4S)-4-hydroxy-2,3,4,5-tetrahydro-(2S)-dipicolinate  (intracellular)
   Genes: SSU0672 or MetaCyc_GJDS_720_MONOMER

14. UDP-N-acetylmuramoyl-L-alanyl-D-glutamyl-meso-2,6-diaminoheptanedioate:D-alanyl-D-alanine ligase(ADP-forming), EC 6.3.2.10, 6.3.2.15
   H(+) + UDP-N-acetylmuramoyl-L-alanyl-D-glutamyl-6-carboxy-L-lysyl-D-alanyl-D-alanine + ADP + phosphate ⇌ UDP-N-acetylmuramoyl-L-alanyl-D-gamma-glutamyl-meso-2,6-diaminoheptanedioate(4-) + ATP + D-alanyl-D-alanine  (intracellular)
   Genes: SSU1182 or MetaCyc_GJDS_1229_MONOMER

15. UDP-N-acetylmuramoyl-L-alanyl-D-glutamate:(L)-meso-2,6-diaminoheptanedioate gamma-ligase (ADP-forming), EC 6.3.2.13
   H(+) + UDP-N-acetylmuramoyl-L-alanyl-D-gamma-glutamyl-meso-2,6-diaminoheptanedioate(4-) + ADP + phosphate ⇌ ATP + meso-2,6-diaminopimelic acid dizwitterion + UDP-N-acetylmuramoyl-L-alanyl-D-glutamate(4-)  (intracellular)
   Genes: SSU1293 or MetaCyc_GJDS_659_MONOMER

16. meso-2,6-diaminoheptanedioate carboxy-lyase (L-lysine-forming), EC 4.1.1.20
   H(+) + meso-2,6-diaminopimelic acid dizwitterion ⇌ CO(2) + L-lysinium(1+)  (intracellular)
   Genes: SSU1519 or MetaCyc_GJDS_1568_MONOMER

17. LL-2,6-Diaminoheptanedioate 2-epimerase, EC 5.1.1.7
   (2S,6S)-2,6-diaminopimelic acid dizwitterion ⇌ meso-2,6-diaminopimelic acid dizwitterion  (intracellular)

18. 2-Hydroxybutane-1,2,4-tricarboxylate hydro-lyase, EC 4.2.1.114, 4.2.1.36, 4.2.1.79
   H2O + but-1-ene-1,2,4-tricarboxylate ⇌ (2R)-homocitrate  (intracellular)
   Genes: SSU1042